glycogen biosynthesis III (from alpha-maltose 1-phosphate) in an organism or community that the file does not name
Subsystem of akk_GCF_026072915.1 (Zhangjyfree/fast-mic-manuscript), a genome-scale metabolic model of an organism or community that the file does not name. It holds 7 reactions and 2 genes.

- Glucose-1-phosphate ⇌ D-glucose-6-phosphate in the cytosol. alpha-D-Glucose 1-phosphate 1,6-phosphomutase (EC 5.4.2.2), encoded by NZ_AP025943_1_1780.
- Ribose 1-phosphate ⇌ ribose-5-phosphate in the cytosol. D-Ribose 1,5-phosphomutase (EC 5.4.2.2), encoded by NZ_AP025943_1_1780.
- alpha-D-Hexose 1-phosphate ⇌ alpha-D-Hexose 6-phosphate in the cytosol. alpha-D-Hexose 1-phosphate 1,6-phosphomutase (EC 5.4.2.2), encoded by NZ_AP025943_1_1780.
- branching glycogen → Glycogen in the cytosol. 1,4-alpha-glucan branching enzyme (glycogen -> bglycogen) (EC 2.4.1.18), encoded by NZ_AP025943_1_2520.
- Amylose ⇌ Glycogen in the cytosol. 1,4-alpha-glucan branching enzyme (EC 2.4.1.18), encoded by NZ_AP025943_1_2520.
- Glucose-1-phosphate ⇌ beta-D-Glucose 6-phosphate in the cytosol. alpha-D-glucose 1,6-phosphomutase (EC 5.4.2.2), encoded by NZ_AP025943_1_1780.
- Ribose 1-phosphate ⇌ alpha-D-Ribose 5-phosphate in the cytosol. D-Ribose 1,5-phosphomutase (EC 5.4.2.2), encoded by NZ_AP025943_1_1780.